Eubacterium_SEED_model (itsamit/BovineGut): Propanoate metabolism
Organism: an organism or community that the file does not name
10 reactions and 11 genes.
The model file names no subsystems; reactions are grouped by the subsystem or pathway that their identifiers have in BiGG, VMH, KEGG or MetaCyc, so a group may be only a fragment of its pathway.

- Pyruvate + D-methylmalonyl-CoA <-> Oxaloacetate + Propionyl-CoA in the cytosol_0. (S)-2-Methyl-3-oxopropanoyl-CoA:pyruvate carboxyltransferase (EC 2.1.3.1), encoded by fig|6666666.1032887.peg.942.
- Pyruvate + Malonyl-CoA <-> Acetyl-CoA + Oxaloacetate in the cytosol_0. Malonyl CoA pyruvate carboxytransferase (EC 2.1.3.1), encoded by fig|6666666.1032887.peg.942.
- CoA + 2-Oxobutyrate <-> Formate + Propionyl-CoA in the cytosol_0. propanoyl CoA formate C propanoyltransferase (EC 2.3.1.-, 2.3.1.54), encoded by fig|6666666.1032887.peg.2820.
- Phosphate + Propionyl-CoA <-> CoA + Propionyl phosphate in the cytosol_0. propanoyl CoA phosphate propanoyltransferase (EC 2.3.1.-, 2.3.1.222, 2.3.1.8), encoded by fig|6666666.1032887.peg.539.
- ATP + Propionate <-> ADP + Propionyl phosphate in the cytosol_0. ATP propanoate phosphotransferase (EC 2.7.2.1, 2.7.2.15), encoded by fig|6666666.1032887.peg.540.
- H+ + D-methylmalonyl-CoA -> CO2 + Propionyl-CoA in the cytosol_0. S methylmalonyl CoA carboxy lyase propanoyl CoA forming (EC 4.1.1.41, 4.1.1.94, 7.2.4.3), encoded by fig|6666666.1032887.peg.2331 or fig|6666666.1032887.peg.2334.
- NADP + CoA + 3-Oxopropanoate <-> NADPH + H+ + Malonyl-CoA in the cytosol_0. 3 oxopropanoate NADP plus oxidoreductase CoA malonylating (EC 1.2.1.-, 1.2.1.18, 1.2.1.75), encoded by fig|6666666.1032887.peg.18.
- Glycerone-phosphate -> Phosphate + 2-Oxopropanal in the cytosol_0. glycerone phosphate phosphate lyase methylglyoxal forming (EC 4.2.3.3), encoded by fig|6666666.1032887.peg.521 or fig|6666666.1032887.peg.1108.
- NAD + 1,2-Propanediol <-> NADH + H+ + L-Lactaldehyde in the cytosol_0. Propane-1,2-diol:NAD+ oxidoreductase (EC 1.1.1.77), encoded by fig|6666666.1032887.peg.518 or fig|6666666.1032887.peg.518.
- NAD + 2-Hydroxybutyrate <-> NADH + H+ + 2-Oxobutyrate in the cytosol_0. 2-Hydroxybutyrate:NAD+ oxidoreductase (EC 1.1.1.27), encoded by fig|6666666.1032887.peg.116.

Genes: fig|6666666.1032887.peg.942, fig|6666666.1032887.peg.2331, fig|6666666.1032887.peg.2334, fig|6666666.1032887.peg.2820, fig|6666666.1032887.peg.18, fig|6666666.1032887.peg.521, fig|6666666.1032887.peg.1108, fig|6666666.1032887.peg.539, fig|6666666.1032887.peg.518, fig|6666666.1032887.peg.540, fig|6666666.1032887.peg.116